Metabolic pathways - Pseudomonas umsongensis (part 7 of 11)
KEGG pathway pum01100
Organism: Pseudomonas umsongensis (Prokaryotes > Bacteria > other Gammaproteobacteria > Pseudomonas)
The steps and any description are KEGG's general ones. This genome's genes are matched to them by orthology.
Only part of this genome's gene assignments is listed here.

[Acylglycerol degradation (module M00098, partly present)]
1. Triacylglycerol <=> 1,2-Diacyl-sn-glycerol. Triacylglycerol + H2O <=> 1,2-Diacyl-sn-glycerol + Fatty acid (R02250, EC 3.1.1.3). Catalysed by triacylglycerol lipase: HGP31_03125, HGP31_16955.
2. 1,2-Diacyl-sn-glycerol <=> 1-Acylglycerol. 1,2-Diacyl-sn-glycerol + H2O <=> 1-Acylglycerol + Fatty acid (R02687, EC 3.1.1.3). Catalysed by triacylglycerol lipase: HGP31_03125, HGP31_16955.
3. 1-Acylglycerol <=> Glycerol. Reaction R01351.

[Galactose degradation, Leloir pathway, galactose => alpha-D-glucose-1P (module M00632, partly present)]
1. D-Galactose <=> alpha-D-Galactose (R10619, EC 5.1.3.3). Catalysed by aldose 1-epimerase: HGP31_14055.
2. alpha-D-Galactose <=> alpha-D-Galactose 1-phosphate. Reaction R01092.
3. alpha-D-Galactose 1-phosphate + UDP-glucose <=> UDP-alpha-D-galactose + D-Glucose 1-phosphate. Reaction R00955.
4. UDP-alpha-D-galactose <=> UDP-glucose. UDP-glucose <=> UDP-alpha-D-galactose (R00291, EC 5.1.3.2). Catalysed by UDP-glucose 4-epimerase: HGP31_17800, galE (HGP31_18455), HGP31_27985.

[Ceramide biosynthesis (module M00094, partly present)]
1. Palmitoyl-CoA + L-Serine <=> 3-Dehydrosphinganine. Palmitoyl-CoA + L-Serine <=> 3-Dehydrosphinganine + CoA + CO2 (R01281, EC 2.3.1.50). Catalysed by serine palmitoyltransferase: HGP31_13710.
2. 3-Dehydrosphinganine <=> Sphinganine. Sphinganine + NADP+ <=> 3-Dehydrosphinganine + NADPH + H+ (R02978, EC 1.1.1.102). Catalysed by 3-dehydrosphinganine reductase: HGP31_19970.
3. Sphinganine <=> Dihydroceramide. Reaction R06517.
4. Dihydroceramide <=> N-Acylsphingosine. Reaction R06519.

[Glycogen degradation, glycogen => glucose-6P (module M00855, partly present)]
1. Starch <=> D-Glucose 1-phosphate. Starch + Orthophosphate <=> Amylose + D-Glucose 1-phosphate (R02111, EC 2.4.1.1). Catalysed by glycogen phosphorylase: HGP31_02010; 4-alpha-glucanotransferase: malQ (HGP31_14805).
2. D-Glucose 1-phosphate <=> D-Glucose 6-phosphate (R08639, EC 5.4.2.2). Catalysed by phosphoglucomutase: HGP31_16120; phosphomannomutase / phosphoglucomutase: HGP31_00115, HGP31_09075.

[GDP-DDmanHep biosynthesis, sedoheptulose-7P => GDP-DDmanHep (module M01028, partly present)]
1. Sedoheptulose 7-phosphate <=> D-glycero-alpha-D-manno-Heptose 7-phosphate (R09769, EC 5.3.1.28). Catalysed by D-sedoheptulose 7-phosphate isomerase: HGP31_26140.
2. D-glycero-alpha-D-manno-Heptose 7-phosphate <=> D-glycero-alpha-D-manno-Heptose 1,7-bisphosphate. Reaction R09770.
3. D-glycero-alpha-D-manno-Heptose 1,7-bisphosphate <=> D-glycero-alpha-D-manno-Heptose 1-phosphate. D-glycero-alpha-D-manno-Heptose 1,7-bisphosphate + H2O <=> D-glycero-alpha-D-manno-Heptose 1-phosphate + Orthophosphate (R09771, EC 3.1.3.83). Catalysed by D-glycero-D-manno-heptose 1,7-bisphosphate phosphatase: gmhB.
4. D-glycero-alpha-D-manno-Heptose 1-phosphate <=> GDP-D-glycero-alpha-D-manno-heptose. Reaction R09772.

[Dimethylsulfoniopropionate (DMSP) degradation, demethylation pathway, DMSP => methanethiol (module M00990, partly present)]
1. S,S-Dimethyl-beta-propiothetin <=> 3-(Methylthio)propanoate. Reaction R10333.
2. 3-(Methylthio)propanoate <=> 3-(Methylthio)propanoyl-CoA. ATP + 3-(Methylthio)propanoate + CoA <=> AMP + Diphosphate + 3-(Methylthio)propanoyl-CoA (R10820, EC 6.2.1.44). Catalysed by 3-(methylthio)propionyl---CoA ligase: HGP31_10470, HGP31_15315.
3. 3-(Methylthio)propanoyl-CoA <=> 3-(Methylthio)acryloyl-CoA. 3-(Methylthio)propanoyl-CoA + Acceptor <=> 3-(Methylthio)acryloyl-CoA + Reduced acceptor (R11130, EC 1.3.99.41). Catalysed by 3-(methylsulfanyl)propanoyl-CoA dehydrogenase: HGP31_10465, HGP31_13135, HGP31_28660, HGP31_28665, HGP31_28675.
4. 3-(Methylthio)acryloyl-CoA <=> Methanethiol + Acetaldehyde. Reaction R10936.

[Further reactions]
- (25R)-3alpha,7alpha,12alpha-Trihydroxy-5beta-cholestan-26-oyl-CoA <=> (25S)-3alpha,7alpha,12alpha-Trihydroxy-5beta-cholestan-26-oyl-CoA (R08734, EC 5.1.99.4). Catalysed by alpha-methylacyl-CoA racemase: HGP31_24485.
- (25R)-3alpha,7alpha-Dihydroxy-5beta-cholestanoyl-CoA <=> (25S)-3alpha,7alpha-Dihydroxy-5beta-cholestanoyl-CoA (R08739, EC 5.1.99.4). Catalysed by alpha-methylacyl-CoA racemase: HGP31_24485.
- 3-Oxopropanoate <=> 3-Hydroxypropanoate. 3-Hydroxypropanoate + NADP+ <=> 3-Oxopropanoate + NADPH + H+ (R09289, EC 1.1.1.-). Catalysed by 3-hydroxy acid dehydrogenase / malonic semialdehyde reductase: HGP31_03050.
- 3-Hydroxypropionyl-CoA <=> Propenoyl-CoA. 3-Hydroxypropionyl-CoA <=> Propenoyl-CoA + H2O (R03045, EC 4.2.1.17). Catalysed by enoyl-CoA hydratase: HGP31_16025, HGP31_20945, HGP31_21905; 3-hydroxyacyl-CoA dehydrogenase / enoyl-CoA hydratase / 3-hydroxybutyryl-CoA epimerase: HGP31_23025; 3-hydroxyacyl-CoA dehydrogenase / enoyl-CoA hydratase / 3-hydroxybutyryl-CoA epimerase / enoyl-CoA isomerase: fadB.
- Propenoyl-CoA <=> Propanoyl-CoA. Propanoyl-CoA + NADP+ <=> Propenoyl-CoA + NADPH + H+ (R00919, EC 1.3.1.-). Catalysed by acrylyl-CoA reductase (NADPH): HGP31_16765.
- 3-Oxo-OPC8-CoA <=> OPC6-CoA. OPC6-CoA + Acetyl-CoA <=> CoA + 3-Oxo-OPC8-CoA (R07891, EC 2.3.1.16). Catalysed by acetyl-CoA acyltransferase: HGP31_19370, HGP31_20640, HGP31_20660, fadA, HGP31_18925, HGP31_23645.
- 3-Oxo-OPC6-CoA <=> OPC4-CoA. OPC4-CoA + Acetyl-CoA <=> CoA + 3-Oxo-OPC6-CoA (R07895, EC 2.3.1.16). Catalysed by acetyl-CoA acyltransferase: HGP31_19370, HGP31_20640, HGP31_20660, fadA, HGP31_18925, HGP31_23645.
- 3-Oxo-OPC4-CoA <=> (+)-7-Isojasmonic acid CoA. (+)-7-Isojasmonic acid CoA + Acetyl-CoA <=> CoA + 3-Oxo-OPC4-CoA (R07899, EC 2.3.1.16). Catalysed by acetyl-CoA acyltransferase: HGP31_19370, HGP31_20640, HGP31_20660, fadA, HGP31_18925, HGP31_23645.
- Acetoacetyl-CoA <=> (R)-3-Hydroxybutanoyl-CoA. (R)-3-Hydroxybutanoyl-CoA + NADP+ <=> Acetoacetyl-CoA + NADPH + H+ (R01977, EC 1.1.1.36). Catalysed by acetoacetyl-CoA reductase: phbB (HGP31_22975).
- (R)-3-Hydroxybutanoyl-CoA <=> Crotonoyl-CoA. (R)-3-Hydroxybutanoyl-CoA <=> Crotonoyl-CoA + H2O (R03027, EC 4.2.1.55). Catalysed by 3-hydroxybutyryl-CoA dehydratase: HGP31_06605.
- 2-Oxoglutarate <=> L-Glutamate. L-Glutamate + NADP+ + H2O <=> 2-Oxoglutarate + Ammonia + NADPH + H+ (R00248, EC 1.4.1.13, 1.4.1.4). Catalysed by glutamate dehydrogenase (NADP+): gdhA (HGP31_27080); glutamate synthase (NADPH) large chain: gltB (HGP31_02315); glutamate synthase (NADPH) small chain: HGP31_02320.
- D-Erythrose 4-phosphate + Glycerone phosphate <=> Sedoheptulose 1,7-bisphosphate. Sedoheptulose 1,7-bisphosphate <=> Glycerone phosphate + D-Erythrose 4-phosphate (R01829, EC 4.1.2.13). Catalysed by fructose-bisphosphate aldolase, class II: fba.
- 5'-Methylthioadenosine <=> S-Methyl-5-thio-D-ribose 1-phosphate. 5'-Methylthioadenosine + Orthophosphate <=> Adenine + S-Methyl-5-thio-D-ribose 1-phosphate (R01402, EC 2.4.2.28). Catalysed by purine-nucleoside/S-methyl-5'-thioadenosine phosphorylase / adenosine deaminase: pgeF.
- S-Methyl-5-thio-D-ribose 1-phosphate <=> S-Methyl-5-thio-D-ribulose 1-phosphate (R04420, EC 5.3.1.23). Catalysed by methylthioribose-1-phosphate isomerase: mtnA (HGP31_08880).
- 1,2-Dihydroxy-5-(methylthio)pent-1-en-3-one <=> 4-Methylthio-2-oxobutanoic acid. 1,2-Dihydroxy-5-(methylthio)pent-1-en-3-one + Oxygen <=> 4-Methylthio-2-oxobutanoic acid + Formate (R07364, EC 1.13.11.54). Catalysed by 1,2-dihydroxy-3-keto-5-methylthiopentene dioxygenase: HGP31_10890.
- 4-Methylthio-2-oxobutanoic acid <=> L-Methionine. 4-Methylthio-2-oxobutanoic acid + L-Glutamate <=> L-Methionine + 2-Oxoglutarate (R07396, EC 2.6.1.57). Catalysed by aromatic-amino-acid transaminase: HGP31_21735.
- trans-Anhydromevalonate 5-phosphate <=> Isopentenyl phosphate. trans-Anhydromevalonate 5-phosphate <=> Isopentenyl phosphate + CO2 (R12895, EC 4.1.1.126). Catalysed by flavin prenyltransferase: HGP31_14140, HGP31_27710.
- Phosphoenolpyruvate <=> Pyruvate. ATP + Pyruvate <=> ADP + Phosphoenolpyruvate (R00200, EC 2.7.1.40). Catalysed by pyruvate kinase: pyk (HGP31_08495), pyk (HGP31_25120).
- 1,4-Dihydroxy-2-naphthoyl-CoA <=> 1,4-Dihydroxy-2-naphthoate. 1,4-Dihydroxy-2-naphthoyl-CoA + H2O <=> 1,4-Dihydroxy-2-naphthoate + CoA (R07262, EC 3.1.2.28). Catalysed by 1,4-dihydroxy-2-naphthoyl-CoA hydrolase: HGP31_24170.
- Delta1-Piperideine-2-carboxylate <=> L-Pipecolate. L-Pipecolate + NADP+ <=> Delta1-Piperideine-2-carboxylate + NADPH + H+ (R02203, EC 1.5.1.21). Catalysed by delta1-piperideine-2-carboxylate reductase: HGP31_13870, HGP31_16480.
- L-2-Aminoadipate <=> 2-Oxoadipate. L-2-Aminoadipate + 2-Oxoglutarate <=> 2-Oxoadipate + L-Glutamate (R01939, EC 2.6.1.39). Catalysed by 2-aminoadipate transaminase: HGP31_04620.
- 2-Oxoadipate <=> (R)-2-Hydroxyglutarate. 2-Oxoadipate + Oxygen <=> (R)-2-Hydroxyglutarate + CO2 (R13011, EC 1.13.11.93). Catalysed by 2-oxoadipate dioxygenase/decarboxylase: HGP31_12590.
- 2-Phosphoglycolate <=> Glycolate. 2-Phosphoglycolate + H2O <=> Glycolate + Orthophosphate (R01334, EC 3.1.3.18). Catalysed by phosphoglycolate phosphatase: HGP31_01020, HGP31_23965, HGP31_28420.
- Glycolate + Oxygen <=> Glyoxylate + Hydrogen peroxide (R00475, EC 1.1.3.15). Catalysed by glycolate dehydrogenase FAD-linked subunit: glcD (HGP31_17930); glycolate dehydrogenase FAD-binding subunit: glcE (HGP31_17935); glycolate dehydrogenase iron-sulfur subunit: glcF (HGP31_17940).
- Hydroxypyruvate <=> D-Glycerate. D-Glycerate + NADP+ <=> Hydroxypyruvate + NADPH + H+ (R01392, EC 1.1.1.79, 1.1.1.81). Catalysed by glyoxylate/hydroxypyruvate/2-ketogluconate reductase: HGP31_04810.
- Uridine <=> alpha-D-Ribose 1-phosphate. Uridine + Orthophosphate <=> Uracil + alpha-D-Ribose 1-phosphate (R01876, EC 2.4.2.2). Catalysed by purine/pyrimidine-nucleoside phosphorylase: HGP31_23205.
- D-Ribulose 1-phosphate <=> Glycerone phosphate. D-Ribulose 1-phosphate <=> Glycerone phosphate + Glycolaldehyde (R12696, EC 4.1.2.17). Catalysed by L-fuculose-phosphate aldolase: HGP31_07100.
- Demethylmenaquinol <=> Menaquinol. Demethylmenaquinol + S-Adenosyl-L-methionine <=> Menaquinol + S-Adenosyl-L-homocysteine (R09736, EC 2.1.1.163). Catalysed by demethylmenaquinone methyltransferase / 2-methoxy-6-polyprenyl-1,4-benzoquinol methylase: ubiE.
- trans-Cinnamate <=> cis-3-(3-Carboxyethenyl)-3,5-cyclohexadiene-1,2-diol. trans-Cinnamate + Oxygen + NADH + H+ <=> cis-3-(3-Carboxyethenyl)-3,5-cyclohexadiene-1,2-diol + NAD+ (R06783, EC 1.14.12.19). Catalysed by 3-phenylpropionate/trans-cinnamate dioxygenase ferredoxin reductase component: HGP31_19035.
- Coproporphyrin III <=> Fe-coproporphyrin III. Fe-coproporphyrin III + 2 H+ <=> Coproporphyrin III + Fe2+ (R11329, EC 4.99.1.9). Catalysed by protoporphyrin/coproporphyrin ferrochelatase: hemH.
- L-Galactose <=> L-Galactono-1,4-lactone. L-Galactose + NAD+ <=> L-Galactono-1,4-lactone + NADH + H+ (R07675, EC 1.1.1.122). Catalysed by D-threo-aldose 1-dehydrogenase: HGP31_19550.
- Oxaloacetate <=> L-Aspartate. L-Aspartate + 2-Oxoglutarate <=> Oxaloacetate + L-Glutamate (R00355, EC 2.6.1.1). Catalysed by aspartate aminotransferase: HGP31_08105.
- Pyruvate <=> L-Alanine. L-Alanine + 2-Oxoglutarate <=> Pyruvate + L-Glutamate (R00258, EC 2.6.1.2). Catalysed by alanine-synthesizing transaminase: HGP31_23420.
- N-Acetyl-L-citrulline <=> L-Citrulline. N-Acetyl-L-citrulline + H2O <=> Acetate + L-Citrulline (R09107, EC 3.5.1.16). Catalysed by acetylornithine deacetylase: argE.
- Indoleglycerol phosphate <=> Indole. Indoleglycerol phosphate <=> Indole + D-Glyceraldehyde 3-phosphate (R02340, EC 4.2.1.20). Catalysed by tryptophan synthase alpha chain: HGP31_01080; tryptophan synthase beta chain: trpB.
- Acetyl phosphate <=> Acetyl-CoA. Acetyl-CoA + Orthophosphate <=> CoA + Acetyl phosphate (R00230, EC 2.3.1.8). Catalysed by phosphate acetyltransferase: pta (HGP31_04580).
- Acetate <=> Acetyl-CoA. ATP + Acetate + CoA <=> AMP + Diphosphate + Acetyl-CoA (R00235, EC 6.2.1.1). Catalysed by acetyl-CoA synthetase: acs (HGP31_10010), HGP31_10645, acsA (HGP31_15525), HGP31_16045, acs (HGP31_24760), acs (HGP31_26725).
- 2-Amino-3-carboxymuconate semialdehyde <=> 2-Aminomuconate semialdehyde. 2-Amino-3-carboxymuconate semialdehyde <=> 2-Aminomuconate semialdehyde + CO2 (R04323, EC 4.1.1.45). Catalysed by aminocarboxymuconate-semialdehyde decarboxylase: HGP31_19135.
- 5,10-Methylenetetrahydrofolate <=> 5-Methyltetrahydrofolate. 5-Methyltetrahydrofolate + NAD+ <=> 5,10-Methylenetetrahydrofolate + NADH + H+ (R07168, EC 1.5.1.54). Catalysed by methylenetetrahydrofolate reductase (NADH): metF (HGP31_29170).
- L-4-Hydroxyphenylglycine + L-Arginine + L-Serine <=> Nocardicin G. 5 ATP + 3 L-4-Hydroxyphenylglycine + L-Arginine + L-Serine + H2O <=> 5 AMP + 5 Diphosphate + Nocardicin G + L-4-Hydroxyphenylglycyl-L-arginine (R10880). Catalysed by MbtH protein: HGP31_22420.
- 2-Dehydro-3-deoxy-D-gluconate <=> 2-Dehydro-3-deoxy-6-phospho-D-gluconate. ATP + 2-Dehydro-3-deoxy-D-gluconate <=> ADP + 2-Dehydro-3-deoxy-6-phospho-D-gluconate (R01541, EC 2.7.1.45). Catalysed by 2-dehydro-3-deoxygluconokinase: HGP31_17020.
- D-Glyceraldehyde 3-phosphate <=> 3-Phospho-D-glycerate. D-Glyceraldehyde 3-phosphate + NADP+ + H2O <=> 3-Phospho-D-glycerate + NADPH + H+ (R01058, EC 1.2.1.9). Catalysed by glyceraldehyde-3-phosphate dehydrogenase (NADP+): HGP31_17405.
- 5-Aminopentanal <=> 5-Aminopentanoate. 5-Aminopentanal + NAD+ + H2O <=> 5-Aminopentanoate + NADH + H+ (R12215, EC 1.2.1.19). Catalysed by aminobutyraldehyde dehydrogenase: HGP31_05655, HGP31_05680, HGP31_17910.
- Thiamin monophosphate <=> Thiamine. Thiamin monophosphate + H2O <=> Thiamine + Orthophosphate (R02135, EC 3.1.3.100). Catalysed by ribosome biogenesis GTPase / thiamine phosphate phosphatase: rsgA (HGP31_02830).
- 2-trans,6-trans-Farnesal <=> Farnesoic acid. 2-trans,6-trans-Farnesal + NAD+ + H2O <=> Farnesoic acid + NADH + H+ (R08146, EC 1.2.1.3). Catalysed by aldehyde dehydrogenase (NAD+): HGP31_12860, HGP31_15800, HGP31_15865, HGP31_19150.
- L-Threonine <=> 2-Oxobutanoate. L-Threonine <=> 2-Oxobutanoate + Ammonia (R00996, EC 4.3.1.19). Catalysed by threonine dehydratase: ilvA, HGP31_15705, eutB.
- L-Cystathionine <=> L-Cysteine. L-Cystathionine + H2O <=> L-Cysteine + Ammonia + 2-Oxobutanoate (R01001, EC 4.4.1.1). Catalysed by cystathionine gamma-lyase: HGP31_18080.
- 7,8-Dihydroneopterin 3'-triphosphate <=> 6-Pyruvoyltetrahydropterin. 7,8-Dihydroneopterin 3'-triphosphate <=> 6-Pyruvoyltetrahydropterin + Triphosphate (R04286, EC 4.2.3.12). Catalysed by 6-pyruvoyltetrahydropterin/6-carboxytetrahydropterin synthase: queD.
- Ammonia <=> L-Glutamine. ATP + L-Glutamate + Ammonia <=> ADP + Orthophosphate + L-Glutamine (R00253, EC 6.3.1.2). Catalysed by glutamine synthetase: glnA (HGP31_01990), HGP31_13260, HGP31_13410, HGP31_15945, HGP31_17545, HGP31_17745, glnT (HGP31_18515), HGP31_24595, HGP31_29800, HGP31_29810.
- Propanoyl-CoA <=> Propenoyl-CoA. Electron-transferring flavoprotein + Propanoyl-CoA <=> Reduced electron-transferring flavoprotein + Propenoyl-CoA (R04432, EC 1.3.8.1). Catalysed by butyryl-CoA dehydrogenase: HGP31_16030.
- 3-Oxopropanoate <=> Acetyl-CoA. 3-Oxopropanoate + CoA + NAD+ <=> Acetyl-CoA + CO2 + NADH + H+ (R00705, EC 1.2.1.18, 1.2.1.27). Catalysed by malonate-semialdehyde dehydrogenase (acetylating) / methylmalonate-semialdehyde dehydrogenase: HGP31_03670, HGP31_03785, HGP31_10640, HGP31_13560.
- 3-Oxopropanoate <=> Acetyl-CoA. 3-Oxopropanoate + CoA + NADP+ <=> Acetyl-CoA + CO2 + NADPH + H+ (R00706, EC 1.2.1.18). Catalysed by malonate-semialdehyde dehydrogenase (acetylating) / methylmalonate-semialdehyde dehydrogenase: HGP31_03670, HGP31_03785, HGP31_10640, HGP31_13560.
- Reduced FMN <=> FMN. Reduced FMN + NAD+ <=> FMN + NADH + H+ (R05705, EC 1.5.1.36). Catalysed by flavin reductase (NADH): hpaC (HGP31_18295).
- 5-Carboxymethyl-2-hydroxymuconate <=> 5-Carboxy-2-oxohept-3-enedioate (R04379, EC 5.3.3.10). Catalysed by 5-carboxymethyl-2-hydroxymuconate isomerase: HGP31_07440.
- Acetoacetate <=> (R)-3-Hydroxybutanoate. (R)-3-Hydroxybutanoate + NAD+ <=> Acetoacetate + NADH + H+ (R01361, EC 1.1.1.30). Catalysed by 3-hydroxybutyrate dehydrogenase: HGP31_16995.
- 1-Dephospho-KDO2-lipid A <=> 1-PEtN-KDO2-lipid A. Phosphatidylethanolamine + 1-Dephospho-KDO2-lipid A <=> Diacylglycerol + 1-PEtN-KDO2-lipid A (R12202, EC 2.7.8.43). Catalysed by lipid A ethanolaminephosphotransferase: HGP31_07465.
- 3-Aminopropanal <=> beta-Alanine. 3-Aminopropanal + NAD+ + H2O <=> beta-Alanine + NADH + H+ (R00904, EC 1.2.1.3). Catalysed by aldehyde dehydrogenase (NAD+): HGP31_12860, HGP31_15800, HGP31_15865, HGP31_19150.
- 8-Amino-7-(carboxyamino)nonanoate <=> Dethiobiotin. 8-Amino-7-(carboxyamino)nonanoate + ATP <=> Dethiobiotin + ADP + Orthophosphate (R12934, EC 6.3.3.3). Catalysed by dethiobiotin synthetase: bioD.
- CDP-4-dehydro-6-deoxy-D-glucose <=> CDP-4-dehydro-3,6-dideoxy-D-glucose. CDP-4-dehydro-3,6-dideoxy-D-glucose + NAD+ + H2O <=> CDP-4-dehydro-6-deoxy-D-glucose + NADH + H+ (R03391, EC 1.17.1.1). Catalysed by CDP-4-dehydro-6-deoxyglucose reductase, E3: HGP31_30025.
- CDP-4-dehydro-6-deoxy-D-glucose <=> CDP-4-dehydro-3,6-dideoxy-D-glucose. CDP-4-dehydro-3,6-dideoxy-D-glucose + NADP+ + H2O <=> CDP-4-dehydro-6-deoxy-D-glucose + NADPH + H+ (R03392, EC 1.17.1.1). Catalysed by CDP-4-dehydro-6-deoxyglucose reductase, E3: HGP31_30025.
- 1D-myo-Inositol 3-phosphate <=> myo-Inositol. 1D-myo-Inositol 3-phosphate + H2O <=> myo-Inositol + Orthophosphate (R01187, EC 3.1.3.25). Catalysed by myo-inositol-1(or 4)-monophosphatase: HGP31_05305, HGP31_25915.
- (S)-Malate <=> Pyruvate + CO2. (S)-Malate + NADP+ <=> Pyruvate + CO2 + NADPH + H+ (R00216, EC 1.1.1.40). Catalysed by malate dehydrogenase (oxaloacetate-decarboxylating)(NADP+): HGP31_02265.
- sn-Glycerol 3-phosphate <=> 1-Acyl-sn-glycerol 3-phosphate. sn-Glycerol 3-phosphate + Acyl-CoA <=> 1-Acyl-sn-glycerol 3-phosphate + CoA (R00851, EC 2.3.1.15). Catalysed by glycerol-3-phosphate O-acyltransferase: plsB (HGP31_05850).
- 1-Acyl-sn-glycerol 3-phosphate <=> Phosphatidate. Phosphatidate + CoA <=> 1-Acyl-sn-glycerol 3-phosphate + Acyl-CoA (R02241, EC 2.3.1.51). Catalysed by 1-acyl-sn-glycerol-3-phosphate acyltransferase: HGP31_00635, HGP31_23010.
- (S)-1-Pyrroline-5-carboxylate <=> L-Proline. L-Proline + NAD+ <=> (S)-1-Pyrroline-5-carboxylate + NADH + H+ (R01248, EC 1.5.1.2). Catalysed by pyrroline-5-carboxylate reductase: HGP31_08375, HGP31_29375.
- N6-Hydroxy-L-lysine <=> N6-Acetyl-N6-hydroxy-L-lysine. Acetyl-CoA + N6-Hydroxy-L-lysine <=> CoA + N6-Acetyl-N6-hydroxy-L-lysine (R03168, EC 2.3.1.102). Catalysed by acetyl CoA:N6-hydroxylysine acetyl transferase: HGP31_23150.
- Prephenate <=> 3-(4-Hydroxyphenyl)pyruvate. Prephenate + NAD+ <=> 3-(4-Hydroxyphenyl)pyruvate + CO2 + NADH + H+ (R01728, EC 1.3.1.12). Catalysed by cyclohexadieny/prephenate dehydrogenase / 3-phosphoshikimate 1-carboxyvinyltransferase: HGP31_08905.
- L-Arogenate <=> L-Phenylalanine. L-Arogenate <=> L-Phenylalanine + H2O + CO2 (R00691, EC 4.2.1.51). Catalysed by chorismate mutase / prephenate dehydratase: pheA.
- L-Ornithine <=> Putrescine. L-Ornithine <=> Putrescine + CO2 (R00670, EC 4.1.1.17). Catalysed by ornithine decarboxylase: HGP31_04225, speF (HGP31_09720).
- Hexadecanoic acid <=> Palmitoyl-CoA. ATP + Hexadecanoic acid + CoA <=> AMP + Palmitoyl-CoA + Diphosphate (R01280, EC 6.2.1.3). Catalysed by long-chain-fatty-acid---CoA ligase: HGP31_06615, HGP31_06620, HGP31_24175.
- Ubiquinone + NADH + H+ => Ubiquinol + NAD+. Ubiquinone + NADH + H+ + 4 H+ <=> Ubiquinol + NAD+ + 4 H+ (R11945, EC 7.1.1.2). Catalysed by NADH-quinone oxidoreductase subunit A: HGP31_20270; NADH-quinone oxidoreductase subunit B: HGP31_20275; NADH-quinone oxidoreductase subunit E: nuoE (HGP31_20285); NADH-quinone oxidoreductase subunit F: nuoF (HGP31_20290); NADH-quinone oxidoreductase subunit G: nuoG (HGP31_20295); NADH-quinone oxidoreductase subunit H: nuoH (HGP31_20300); NADH-quinone oxidoreductase subunit I: nuoI (HGP31_20305); NADH-quinone oxidoreductase subunit J: nuoJ (HGP31_20310); NADH-quinone oxidoreductase subunit K: nuoK (HGP31_20315); NADH-quinone oxidoreductase subunit L: nuoL (HGP31_20320); NADH-quinone oxidoreductase subunit M: nuoM (HGP31_20325); NADH-quinone oxidoreductase subunit N: nuoN (HGP31_20330); NADH-quinone oxidoreductase subunit C/D: nuoC (HGP31_20280).
- D-Ribose 5-phosphate <=> 5-Phospho-alpha-D-ribose 1-diphosphate. ATP + D-Ribose 5-phosphate <=> AMP + 5-Phospho-alpha-D-ribose 1-diphosphate (R01049, EC 2.7.6.1). Catalysed by ribose-phosphate pyrophosphokinase: HGP31_09880, HGP31_26440.
- 2-Oxoadipate <=> Glutaryl-CoA. 2-Oxoadipate + CoA + NAD+ <=> Glutaryl-CoA + CO2 + NADH + H+ (R01933, EC 1.2.1.-). Catalysed by dihydrolipoyl dehydrogenase: lpdA; 2-oxoglutarate dehydrogenase E2 component (dihydrolipoamide succinyltransferase): odhB.
- 3-Dehydroshikimate <=> 3,4-Dihydroxybenzoate. 3-Dehydroshikimate <=> 3,4-Dihydroxybenzoate + H2O (R01627, EC 4.2.1.118). Catalysed by 3-dehydroshikimate dehydratase: HGP31_27255.
- Malonyl-[acyl-carrier protein] + Hexadecanoyl-[acp] <=> 3-Oxostearoyl-[acp]. Hexadecanoyl-[acp] + Malonyl-[acyl-carrier protein] <=> 3-Oxostearoyl-[acp] + Acyl-carrier protein + CO2 (R07762, EC 2.3.1.179, 2.3.1.41). Catalysed by 3-oxoacyl-[acyl-carrier-protein] synthase I: HGP31_02415, fabB; 3-oxoacyl-[acyl-carrier-protein] synthase II: HGP31_02400, fabF.
- 3-Oxostearoyl-[acp] <=> (3R)-3-Hydroxyoctadecanoyl-[acyl-carrier protein]. 3-Oxostearoyl-[acp] + NADPH + H+ <=> (3R)-3-Hydroxyoctadecanoyl-[acyl-carrier protein] + NADP+ (R07763, EC 1.1.1.100). Catalysed by 3-oxoacyl-[acyl-carrier protein] reductase: HGP31_01540, fabG, HGP31_03525, HGP31_15620, HGP31_16855, HGP31_16865, HGP31_18315, HGP31_18955, HGP31_19055, HGP31_19115, HGP31_19255, HGP31_19270, HGP31_19580, HGP31_20650, HGP31_20720, HGP31_22925, HGP31_25745.
- (3R)-3-Hydroxyoctadecanoyl-[acyl-carrier protein] <=> (2E)-Octadecenoyl-[acp]. (3R)-3-Hydroxyoctadecanoyl-[acyl-carrier protein] <=> (2E)-Octadecenoyl-[acp] + H2O (R07764, EC 2.3.1.-, 4.2.1.-). Catalysed by 3-hydroxyacyl-[acyl-carrier-protein] dehydratase: fabZ.
- (2E)-Octadecenoyl-[acp] <=> Octadecanoyl-[acyl-carrier protein]. (2E)-Octadecenoyl-[acp] + NADH + H+ <=> Octadecanoyl-[acyl-carrier protein] + NAD+ (R07765, EC 1.3.1.9). Catalysed by enoyl-[acyl-carrier protein] reductase I: HGP31_14355.
- Retinol <=> Retinal. Retinol + NAD+ <=> Retinal + NADH + H+ (R02124, EC 1.1.1.1). Catalysed by S-(hydroxymethyl)glutathione dehydrogenase / alcohol dehydrogenase: HGP31_06050; alcohol dehydrogenase, propanol-preferring: HGP31_09840.
- CoA <=> Acyl-carrier protein. CoA + Apo-[acyl-carrier protein] <=> Adenosine 3',5'-bisphosphate + Acyl-carrier protein (R01625, EC 2.7.8.7). Catalysed by enterobactin synthetase component D / holo-[acyl-carrier protein] synthase: HGP31_24520.
- Acyl-carrier protein <=> Pantetheine 4'-phosphate. Acyl-carrier protein + H2O <=> Pantetheine 4'-phosphate + Apo-[acyl-carrier protein] (R01623, EC 3.1.4.14). Catalysed by acyl carrier protein phosphodiesterase: HGP31_06960.
- Pantetheine 4'-phosphate <=> Dephospho-CoA. Dephospho-CoA + H2O <=> Pantetheine 4'-phosphate + AMP (R03036, EC 3.6.1.9). Catalysed by nucleoside triphosphate diphosphatase: mazG (HGP31_24230).
- Acetoacetyl-CoA <=> Acetoacetate. Succinyl-CoA + Acetoacetate <=> Succinate + Acetoacetyl-CoA (R00410, EC 2.8.3.5). Catalysed by 3-oxoacid CoA-transferase subunit A: HGP31_12685; 3-oxoacid CoA-transferase subunit B: HGP31_12680.
- Acetoacetyl-CoA <=> Acetoacetate. ATP + Acetoacetate + CoA <=> AMP + Diphosphate + Acetoacetyl-CoA (R01357, EC 6.2.1.16). Catalysed by acetoacetyl-CoA synthetase: HGP31_17000.
- Acetoacetyl-CoA <=> (S)-3-Hydroxybutanoyl-CoA. (S)-3-Hydroxybutanoyl-CoA + NADP+ <=> Acetoacetyl-CoA + NADPH + H+ (R01976, EC 1.1.1.157). Catalysed by 3-hydroxybutyryl-CoA dehydrogenase: HGP31_10750, HGP31_12225, HGP31_18930, paaC.
- (S)-3-Hydroxybutanoyl-CoA <=> (R)-3-Hydroxybutanoyl-CoA (R03276, EC 5.1.2.3). Catalysed by 3-hydroxyacyl-CoA dehydrogenase / enoyl-CoA hydratase / 3-hydroxybutyryl-CoA epimerase: HGP31_23025; 3-hydroxyacyl-CoA dehydrogenase / enoyl-CoA hydratase / 3-hydroxybutyryl-CoA epimerase / enoyl-CoA isomerase: fadB.
- (R)-3-Hydroxybutanoyl-CoA <=> Poly-beta-hydroxybutyrate. n (R)-3-Hydroxybutanoyl-CoA <=> Poly-beta-hydroxybutyrate + n CoA (R04254, EC 2.3.1.304). Catalysed by poly[(R)-3-hydroxyalkanoate] polymerase subunit PhaC: phaC (HGP31_02215), phaC (HGP31_02225), HGP31_09925, phaC (HGP31_22985).
- 3-Oxopropanoate <=> beta-Alanine. L-Alanine + 3-Oxopropanoate <=> Pyruvate + beta-Alanine (R00907, EC 2.6.1.18). Catalysed by beta-alanine--pyruvate transaminase: HGP31_03665.
- Propanoyl-CoA <=> Propanoyl phosphate. Propanoyl-CoA + Orthophosphate <=> Propanoyl phosphate + CoA (R00921, EC 2.3.1.8). Catalysed by phosphate acetyltransferase: pta.
- Propanoyl-CoA <=> 2-Methylacetoacetyl-CoA. Propanoyl-CoA + Acetyl-CoA <=> CoA + 2-Methylacetoacetyl-CoA (R00927, EC 2.3.1.16). Catalysed by acetyl-CoA acyltransferase: HGP31_19370, HGP31_20640, HGP31_20660, fadA, HGP31_18925, HGP31_23645.
- Propanoyl-CoA <=> Enzyme N6-(S-propyldihydrolipoyl)lysine. Propanoyl-CoA + Enzyme N6-(dihydrolipoyl)lysine <=> CoA + Enzyme N6-(S-propyldihydrolipoyl)lysine (R10998, EC 2.3.1.168). Catalysed by 2-oxoisovalerate dehydrogenase E2 component (dihydrolipoyl transacylase): HGP31_14025.
- 2-Chloro-3-oxoadipate <=> 2,5-Dichloro-4-oxohex-2-enedioate. 2,5-Dichloro-4-oxohex-2-enedioate + 2 NADH + 2 H+ <=> 2-Chloro-3-oxoadipate + Hydrochloric acid + 2 NAD+ (R06848, EC 1.3.1.32). Catalysed by maleylacetate reductase: HGP31_15795.
- 2,5-Dichloro-4-oxohex-2-enedioate <=> 2,5-Dichloro-carboxymethylenebut-2-en-4-olide. 2,5-Dichloro-carboxymethylenebut-2-en-4-olide + H2O <=> 2,5-Dichloro-4-oxohex-2-enedioate (R06835, EC 3.1.1.45). Catalysed by carboxymethylenebutenolidase: HGP31_17950.
- Fumarate <=> L-Aspartate. L-Aspartate <=> Fumarate + Ammonia (R00490, EC 4.3.1.1). Catalysed by aspartate ammonia-lyase: aspA (HGP31_00350).
- L-Glutamate <=> L-Glutamine. L-Glutamine + H2O <=> L-Glutamate + Ammonia (R00256, EC 3.5.1.38, 6.3.5.5). Catalysed by carbamoyl-phosphate synthase large subunit: carB; carbamoyl-phosphate synthase small subunit: carA; glutamin-(asparagin-)ase: HGP31_11100.
- 2-Oxoglutaramate <=> 2-Oxoglutarate. 2-Oxoglutaramate + H2O <=> 2-Oxoglutarate + Ammonia (R00269, EC 3.5.1.3). Catalysed by omega-amidase: HGP31_05410.
- L-Glutamate <=> D-Glutamate (R00260, EC 5.1.1.3). Catalysed by glutamate racemase: HGP31_26395.
- 2-Oxoglutarate <=> L-Glutamate. 2 L-Glutamate + NADP+ <=> L-Glutamine + 2-Oxoglutarate + NADPH + H+ (R00114, EC 1.4.1.13). Catalysed by glutamate synthase (NADPH) large chain: gltB; glutamate synthase (NADPH) small chain: HGP31_02320.
- L-Glutamate <=> (S)-1-Pyrroline-5-carboxylate. (S)-1-Pyrroline-5-carboxylate + NAD+ + 2 H2O <=> L-Glutamate + NADH + H+ (R00707, EC 1.2.1.88). Catalysed by RHH-type transcriptional regulator, proline utilization regulon repressor / proline dehydrogenase / delta 1-pyrroline-5-carboxylate dehydrogenase: putA.
- 2-Oxoglutarate <=> L-Glutamate. L-Glutamate + NAD+ + H2O <=> 2-Oxoglutarate + Ammonia + NADH + H+ (R00243, EC 1.4.1.2). Catalysed by glutamate dehydrogenase: HGP31_14600.
